Organism: Saccharomyces cerevisiae
Category: Metabolite Pathway / Metabolic

## Summary
The biosynthesis of cardiolipin (CL) begins in the endoplasmic reticulum. Glycerone phosphate interacts with an NADPH resulting in the release of NADP and glycerol 3-phosphate. Glycerol 3-phosphate reacts with glycerol-3-phosphate O-acyltransferase resulting in the release of 1-acyl-sn-glycerol 3-phosphate (lysophosphatidic acid or LysoPA). The resulting compound reacts with an acyl-CoA via lysophosphatidate acyltransferase, resulting in the release of a phosphatidic acid (PA or 1,2-diacyl-sn-glycerol 3-phosphate). Phosphatidic acid is transported to the mitochondrial outer membrane. Once in, it gets transported into the mitochondrial inner membrane. The phosphatidic acid reacts with cytidine triphosphate through a phosphatidate cytidyltransferase resulting in the release of a CDP-diacylglycerol (CDP-DG). The resulting compound reacts with a glycerol 3-phosphate through a CDP-diacylglycerol-glycerol-3-phosphate 3-phosphatidyltransferase resulting in the release of cytidine monophosphate and phosphatidylglycerophosphate (PGP). PGP reacts with phosphatidylglycerophosphatase GEP4 resulting in the release of phosphatidylglycerol (PG). PG reacts with a CDP-DG through a cardiolipin synthase resulting in the release of CL and cytidine monophosphate. Cardiolipin remodelling begins with the removal of an acyl chain to form 1-monolysocardiolipin (1-MLCL) via the lipase Cld1p. This is followed by the enzyme Taz1p transferring an acyl chain from a phospholipid (e.g. phosphatidylcholine) to reform cardiolipin.

## Steps
1. Hydrogen Ion + Glycerone phosphate + NADPH => NADP + Glycerol 3-phosphate
2. (2E)-Hexadecenoyl-CoA + Glycerol 3-phosphate => Coenzyme A + 1-palmitoylglycerol 3-phosphate; enzyme: Glycerol-3-phosphate O-acyltransferase (GPT2, SCT1)
3. Palmityl-CoA + 1-palmitoylglycerol 3-phosphate => Coenzyme A + PA(14:0/14:1(9Z)); enzyme: oleoyl-CoA: lysophosphatidate acyltransferase (LOA1, ALE1, TGL4, SLC1, TGL5)
4. Transport: PA(14:0/14:1(9Z)) [Mitochondrial Outer Membrane] => PA(14:0/14:1(9Z)) [Inner Membrane]; transporter: Ups1/Mdm35p heterodimer (UPS1, MDM35)
5. Transport: PA(14:0/14:1(9Z)) [Endoplasmic Reticulum] => PA(14:0/14:1(9Z)) [Mitochondrial Outer Membrane]; transporter: ERMES COMPLEX (MMM1, MDM12, MDM10, MDM34)
6. PA(14:0/14:1(9Z)) + Cytidine triphosphate + Hydrogen Ion => CDP-DG(14:0/14:1(9Z)) + Pyrophosphate; enzyme: Phosphatidate cytidylyltransferase (CDS1, TAM41); EC 2.7.7.41
7. CDP-DG(14:0/14:1(9Z)) + Glycerol 3-phosphate => Cytidine monophosphate + PGP(16:0/16:0) + Hydrogen Ion; enzyme: CDP-diacylglycerol--glycerol-3-phosphate 3-phosphatidyltransferase (PGS1); EC 2.7.8.5
8. Water + PGP(16:0/16:0) => PG(16:0/16:0) + Phosphate; enzyme: Phosphatidylglycerophosphatase GEP4, mitochondrial (GEP4); EC 3.1.3.27
9. PG(16:0/16:0) + CDP-DG(16:0/26:0) => Cytidine monophosphate + CL(14:0/14:1(9Z)/16:0/26:0) + Hydrogen Ion; enzyme: Cardiolipin synthase (CMP-forming) (CRD1); EC 2.7.8.41
10. CL(14:0/14:1(9Z)/16:0/26:0) => CL(14:0/14:1(9Z)/16:0/26:0) (the change is not specified)
11. CL(14:0/14:1(9Z)/16:0/26:0) => 1-MLCL(0:0/14:0/14:1(9Z)/16:0); enzyme: lipase Cldp1 (CENPK1137D_3078)
12. 1-MLCL(0:0/14:0/14:1(9Z)/16:0) => 2-MLCL(14:0/14:1(9Z)/16:0/0:0)
13. 2-MLCL(14:0/14:1(9Z)/16:0/0:0) => 2-MLCL(14:0/14:1(9Z)/16:0/0:0) (the change is not specified)
14. 2-MLCL(14:0/14:1(9Z)/16:0/0:0) => CL(14:0/14:1(9Z)/16:0/26:0); enzyme: transacylase Taz1p (CENPK1137D_1833)

## Proteins
Glycerol-3-phosphate O-acyltransferase 2 (GPT2, P36148); Glycerol-3-phosphate O-acyltransferase 1 (SCT1, P32784); acyl-CoA:lyso-phospholipid acyltransferase (ALE1, Q08548); Probable 1-acyl-sn-glycerol-3-phosphate acyltransferase (SLC1, P33333); Lipase 4 (TGL4, P36165); Lysophosphatidic acid:oleoyl-CoA acyltransferase 1 (LOA1, Q06508); Lipase 5 (TGL5, Q12043); CDP-diacylglycerol--glycerol-3-phosphate 3-phosphatidyltransferase (PGS1, P25578); Phosphatidate cytidylyltransferase, mitochondrial (TAM41, P53230); Phosphatidylglycerophosphatase GEP4, mitochondrial (GEP4, P38812); Protein UPS1, mitochondrial (UPS1, Q05776); Mitochondrial distribution and morphology protein 34 (MDM34, P53083); Phosphatidate cytidylyltransferase (CDS1, P38221); Mitochondrial distribution and morphology protein 35 (MDM35, O60200); Maintenance of mitochondrial morphology protein 1 (MMM1, P41800); Mitochondrial distribution and morphology protein 10 (MDM10, P18409); Mitochondrial distribution and morphology protein 12 (MDM12, Q92328); Cardiolipin synthase (CMP-forming) (CRD1, Q07560); lipase Cldp1 (CENPK1137D_3078, N1P9W4); transacylase Taz1p (CENPK1137D_1833, N1NWI7)

## Metabolites
(2E)-Hexadecenoyl-CoA; 1-MLCL(0:0/14:0/14:1(9Z)/16:0); 1-palmitoylglycerol 3-phosphate; 2-MLCL(14:0/14:1(9Z)/16:0/0:0); CDP-DG(14:0/14:1(9Z)); CDP-DG(16:0/26:0); CL(14:0/14:1(9Z)/16:0/26:0); Coenzyme A; Cytidine monophosphate; Cytidine triphosphate; Glycerol 3-phosphate; Glycerone phosphate; Hydrogen Ion; NADP; NADPH; PA(14:0/14:1(9Z)); PG(16:0/16:0); PGP(16:0/16:0); Palmityl-CoA; Phosphate; Pyrophosphate; Water

## References
PMID 8196651, PMID 7961476, PMID 15210723, PMID 7476212, PMID 8789261, PMID 9169874, PMID 11544256, PMID 8196765, PMID 24374639, PMID 7608137, PMID 1332308, PMID 8972579, PMID 8203164

Pathway: Cardiolipin Biosynthesis CL(14:0/14:1(9Z)/16:0/26:0) (SMP0007693, PW008551)